Galactose metabolism in Propionibacterium acnes 6609
Subsystem of Path2Models BMID000000142057, a genome-scale metabolic model of Propionibacterium acnes 6609. It holds 20 reactions and 19 genes.
The model assigns no subsystems; reactions are grouped by the KEGG pathway of their KEGG reaction, so a group may be only a fragment of its pathway. Arrows are two-way because the pipeline did not curate directions.

1. alpha-D-Glucose 1-phosphate 1,6-phosphomutase (MNXR34277_i), EC 5.4.2.10, 5.4.2.2, 5.4.2.5, 5.4.2.6, 5.4.2.8
   alpha-D-glucose 6-phosphate(2-) <=> alpha-D-glucose 1-phosphate(2-)  (intracellular)
   Genes: TIB1ST10_05675

2. UTP:alpha-D-glucose-1-phosphate uridylyltransferase (MNXR37123_i), EC 2.7.7.9
   H(+) + diphosphate(3-) + UDP-D-glucose(2-) <=> H(+) + UTP (3-) + alpha-D-glucose 1-phosphate(2-)  (intracellular)
   Genes: TIB1ST10_02510

3. UTP:D-Tagatose 6-phosphate 1-phosphotransferase (MNXR59464_i), EC 2.7.1.11
   2 H(+) + D-tagatose 1,6-bisphosphate + UDP <=> UTP (3-) + D-tagatofuranose 6-phosphate(2-)  (intracellular)
   Genes: TIB1ST10_00465 or TIB1ST10_00725 or TIB1ST10_11545

4. ATP:D-tagatose-6-phosphate 1-phosphotransferase (MNXR4173_i), EC 2.7.1.11, 2.7.1.144, 2.7.1.145, 2.7.1.56
   H(+) + D-tagatose 1,6-bisphosphate + ADP <=> ATP + D-tagatofuranose 6-phosphate(2-)  (intracellular)
   Genes: TIB1ST10_00465 or TIB1ST10_00725 or TIB1ST10_11545

5. CTP:D-Tagatose 6-phosphate 1-phosphotransferase (MNXR59463_i), EC 2.7.1.11
   2 H(+) + D-tagatose 1,6-bisphosphate + CDP <=> CTP(3-) + D-tagatofuranose 6-phosphate(2-)  (intracellular)
   Genes: TIB1ST10_00465 or TIB1ST10_00725 or TIB1ST10_11545

6. ITP:D-Tagatose 6-phosphate 1-phosphotransferase (MNXR59465_i), EC 2.7.1.11
   2 H(+) + D-tagatose 1,6-bisphosphate + IDP <=> ITP(3-) + D-tagatofuranose 6-phosphate(2-)  (intracellular)
   Genes: TIB1ST10_00465 or TIB1ST10_00725 or TIB1ST10_11545

7. ATP:alpha-D-glucose 6-phosphotransferase (MNXR14890_i), EC 2.7.1.1, 2.7.1.2
   H(+) + alpha-D-glucose 6-phosphate(2-) + ADP <=> ATP + alpha-D-glucose  (intracellular)
   Genes: TIB1ST10_03730 or TIB1ST10_10790

8. alpha-D-Glucose 6-phosphate phosphohydrolase (MNXR14892_i), EC 3.1.3.9
   H2O + alpha-D-glucose 6-phosphate(2-) <=> phosphate + alpha-D-glucose  (intracellular)
   Genes: TIB1ST10_03730 or TIB1ST10_10790

9. Protein-N(pai)-phosphohistidine:sugar N(pai)-phosphotransferase (MNXR16200_i), EC 2.7.1.69
   2 H(+) + galactitol 1-phosphate + Protein histidine <=> galactitol + Protein N(pi)-phospho-L-histidine  (intracellular)
   Genes: TIB1ST10_00105 or TIB1ST10_00110 or TIB1ST10_00115 or TIB1ST10_01825 or TIB1ST10_01870 or TIB1ST10_01875

10. Raffinose galactohydrolase (MNXR32322_i), EC 3.2.1.22
   H2O + raffinose <=> sucrose + D-galactopyranose  (intracellular)
   Genes: TIB1ST10_10455

11. R03634 (MNXR35877_i), EC 3.2.1.22
   raffinose + D-galactopyranose <=> stachyose + H2O  (intracellular)
   Genes: TIB1ST10_10455

12. R05549 (MNXR59878_i), EC 3.2.1.22
   melibiose + D-galactopyranose <=> manninotriose + H2O  (intracellular)
   Genes: TIB1ST10_10455

13. Galactosylglycerol galactohydrolase (MNXR31560_i), EC 3.2.1.22
   H2O + 3-beta-D-galactosyl-sn-glycerol <=> alditol + D-galactopyranose  (intracellular)
   Genes: TIB1ST10_10455

14. Epimelibiose galactohydrolase (MNXR31168_i), EC 3.2.1.22
   H2O + Epimelibiose <=> D-mannopyranose + D-galactopyranose  (intracellular)
   Genes: TIB1ST10_10455

15. Melibiitol galactohydrolase (MNXR55703_i), EC 3.2.1.22
   H2O + 1-O-β-D-glucopyranosyl-D-mannitol <=> D-glucitol + D-galactopyranose  (intracellular)
   Genes: TIB1ST10_10455

16. 3-O-alpha-D-Galactosyl-1D-myo-inositol galactohydrolase (MNXR31508_i), EC 3.2.1.22
   H2O + alpha-D-galactosyl-(1->3)-1D-myo-inositol <=> myo-inositol + D-galactopyranose  (intracellular)
   Genes: TIB1ST10_10455

17. ATP:D-galactose 1-phosphotransferase (MNXR32659_i), EC 2.7.1.6
   H(+) + alpha-D-galactose 1-phosphate(2-) + ADP <=> ATP + D-galactopyranose  (intracellular)
   Genes: TIB1ST10_11160 or TIB1ST10_11655

18. melibiose galactohydrolase (MNXR31035_i), EC 3.2.1.20, 3.2.1.22
   melibiose + H2O <=> D-glucopyranose + D-galactopyranose  (intracellular)
   Genes: TIB1ST10_10455

19. sucrose glucohydrolase (MNXR55928_i), EC 3.2.1.10, 3.2.1.20, 3.2.1.26, 3.2.1.48
   sucrose + H2O <=> beta-D-fructofuranose + D-glucopyranose  (intracellular)
   Genes: TIB1ST10_08380 or TIB1ST10_11875

20. UDP-glucose 4-epimerase (MNXR55998_i), EC 5.1.3.2
   UDP-D-glucose(2-) <=> UDP-alpha-D-galactose  (intracellular)
   Genes: TIB1ST10_00335

Genes: TIB1ST10_05675, TIB1ST10_03730, TIB1ST10_10790, TIB1ST10_02510, TIB1ST10_00105, TIB1ST10_00110, TIB1ST10_00115, TIB1ST10_01825, TIB1ST10_01870, TIB1ST10_01875, TIB1ST10_10455, TIB1ST10_00465, TIB1ST10_00725, TIB1ST10_11545, TIB1ST10_08380, TIB1ST10_11875, TIB1ST10_00335, TIB1ST10_11160, TIB1ST10_11655